One subsystem of AGORA2 Escherichia coli KTE187, a genome-scale metabolic model of Escherichia coli KTE187, version 2.01: 5 reactions and 8 genes.

1. Propanoate:CoA ligase (AMP-forming) irreversible
   ATP + H+ + Propionate => Propinol adenylate + Diphosphate  (cytosol)
   Genes: A13K_RS21865 or WP_000078223.1

2. Propinol Adenylate:Coa Ligase (AMP-Forming) Ec:6.2.1.17 Ec:6.2.1.1
   Propinol adenylate + CoA <=> AMP + H+ + Propanoyl-CoA  (cytosol)
   Genes: A13K_RS21865 or WP_000078223.1

3. ATP:(R)-Glycerate 3-Phosphotransferase Ec:2.7.1.31
   ATP + D-glycerate => 3-Phospho-D-glycerate + ADP + H+  (cytosol)
   Genes: (WP_001304820.1 or A13K_RS18060) or (WP_001443142.1 or A13K_RS12455 or A13K_RS08075)

4. Isocitrate:NADP+ Oxidoreductase (Decarboxylating) Ec:1.1.1.42
   Isocitrate + NADP+ <=> oxalatosuccinate(3-) + H+ + NADPH  (cytosol)
   Genes: A13K_RS14920

5. Oxalosuccinate:NADP+ Oxidoreductase (Decarboxylating) Ec:1.1.1.42
   oxalatosuccinate(3-) + H+ => 2-Oxoglutarate + CO2  (cytosol)
   Genes: A13K_RS14920

Subsystem: Unassigned